Riboflavin metabolism in Saccharomyces cerevisiae S288C
Subsystem of Model Exported from COBRA Toolbox (hongzhonglu/yeast_GEM_multi_omics_analysis), a genome-scale metabolic model of Saccharomyces cerevisiae S288C. It holds 10 reactions and 12 genes.

- D-ribulose 5-phosphate -> 2-hydroxy-3-oxobutyl phosphate + formate + H+ in the cytoplasm. 3,4-dihydroxy-2-butanone-4-phosphate synthase, encoded by RIB3.
- 2-hydroxy-3-oxobutyl phosphate + 5-amino-6-(D-ribitylamino)uracil -> 6,7-dimethyl-8-(1-D-ribityl)lumazine + H+ + 2 H2O + phosphate in the cytoplasm. riboflavin synthase, encoded by RIB4. model.S(601,738) curated (PR #222)
- 2 6,7-dimethyl-8-(1-D-ribityl)lumazine + H+ -> 5-amino-6-(D-ribitylamino)uracil + riboflavin in the cytoplasm. riboflavin synthase, encoded by RIB5. model.S(601,739) curated (PR #222)
- FMN + H2O <-> phosphate + riboflavin in the cytoplasm. riboflavin-5-phosphate phosphohydrolase, encoded by DIA3. added after new annotation (PR #142)
- FMN + H2O -> phosphate + riboflavin in the cytoplasm. acid phosphatase (secreted), encoded by PHO5 or PHO11 or PHO3 or PHO12.
- ATP + FMN + H+ -> diphosphate + FAD in the cytoplasm. FMN adenylyltransferase, encoded by FAD1.
- GTP + 3 H2O -> 2,5-diamino-4-hydroxy-6-(5-phosphoribosylamino)pyrimidine + diphosphate + formate + 2 H+ in the cytoplasm. GTP cyclohydrolase II, encoded by RIB1.
- 2,5-diamino-4-hydroxy-6-(5-phosphoribosylamino)pyrimidine + H+ + NADPH -> 2,5-diamino-6-(5-phosphono)ribitylamino-4(3H)-pyrimidinone + NADP(+) in the cytoplasm. 2,5-diamino-6-ribosylamino-4(3H)-pyrimidinone 5'-phosphate reductase (NADPH), encoded by RIB7.
- 2,5-diamino-6-(5-phosphono)ribitylamino-4(3H)-pyrimidinone + H+ + H2O -> 5-amino-6-(5-phosphoribitylamino)uracil + ammonium in the cytoplasm. 2,5-diamino-6-ribitylamino-4(3H)-pyrimidinone 5'-phosphate deaminase, encoded by RIB2. KEGG ID curated (PR #220)
- 5-amino-6-(5-phosphoribitylamino)uracil + H2O -> 5-amino-6-(D-ribitylamino)uracil + phosphate in the cytoplasm. pyrimidine phosphatase, no gene assigned.

Genes: RIB2, RIB7, RIB3, PHO5, PHO11, PHO3, PHO12, FAD1, RIB1, RIB4, RIB5, DIA3